One subsystem of Path2Models BMID000000141938, a genome-scale metabolic model of Parvibaculum lavamentivorans (strain DS-1 / DSM 13023 / NCIMB 13966): 21 reactions and 21 genes.
The model assigns no subsystems; reactions are grouped by the KEGG pathway of their KEGG reaction, so a group may be only a fragment of its pathway. Arrows are two-way because the pipeline did not curate directions.

1. Pyridoxamine-5'-phosphate:oxygen oxidoreductase (deaminating), EC 1.4.3.5
   H2O + pyridoxamine 5'-phosphate(1-) + dioxygen <-> NH4(+) + pyridoxal 5'-phosphate + hydrogen peroxide  (intracellular)
   Genes: Plav_0790 or MetaCyc_GHQA_755_MONOMER or MetaCyc_GHQA_1252_MONOMER or MetaCyc_GHQA_1402_MONOMER or MetaCyc_GHQA_2015_MONOMER or MetaCyc_GHQA_3638_MONOMER or MetaCyc_GHQA_800_MONOMER

2. Pyridoxamine:oxygen oxidoreductase (deaminating), EC 1.4.3.5
   H2O + dioxygen + pyridoxaminium(1+) <-> NH4(+) + hydrogen peroxide + pyridoxal  (intracellular)
   Genes: Plav_0790

3. 2-(Acetamidomethylene)succinate amidohydrolase (deaminating, decarboxylating), EC 3.5.1.29
   H(+) + 2-(acetamidomethylidene)succinate(2-) + 2 H2O <-> CO(2) + NH4(+) + 4-oxobutanoate + acetate  (intracellular)

4. 3-Hydroxy-2-methylpyridine-4,5-dicarboxylate 4-carboxy-lyase, EC 4.1.1.51
   H(+) + 5-hydroxy-6-methylpyridine-3,4-dicarboxylate <-> CO(2) + 5-hydroxy-6-methylpyridine-3-carboxylate  (intracellular)

5. 3-hydroxy-2-methylpyridine-5-carboxylate,NADPH:oxygen oxidoreductase (decyclizing), EC 1.14.12.4
   5-hydroxy-6-methylpyridine-3-carboxylate + dioxygen + NADPH <-> 2-(acetamidomethylidene)succinate(2-) + NADP(+)  (intracellular)

6. Pyridoxine:NADP+ 4-oxidoreductase, EC 1.1.1.65
   H(+) + pyridoxal + NADPH <-> pyridoxine + NADP(+)  (intracellular)
   Genes: Plav_0790

7. Pyridoxine:oxygen oxidoreductase (deaminating), EC 1.1.3.12, 1.4.3.5
   dioxygen + pyridoxine <-> hydrogen peroxide + pyridoxal  (intracellular)
   Genes: Plav_0790 or MetaCyc_GHQA_2674_MONOMER

8. ATP:pyridoxal 5'-phosphotransferase, EC 2.7.1.35
   H(+) + pyridoxal 5'-phosphate + ADP <-> ATP + pyridoxal  (intracellular)

9. Pyridoxamine:pyruvate aminotransferase, EC 2.6.1.30
   pyruvate + pyridoxaminium(1+) <-> pyridoxal + L-alanine zwitterion  (intracellular)

10. Pyridoxal:NAD+ 4-oxidoreductase, EC 1.1.1.107
   H(+) + NADH(2-) + 4-pyridoxolactone <-> pyridoxal + NAD(+)  (intracellular)
   Genes: MetaCyc_GHQA_1519_MONOMER or MetaCyc_GHQA_3405_MONOMER

11. NAD-dependent threonine 4-phosphate dehydrogenase, EC 1.1.1.262
   2 H(+) + NADH(2-) + (2S)-2-amino-3-oxo-4-(phosphonatooxy)butanoate <-> 4-(phosphonooxy)-L-threonine + NAD(+)  (intracellular)
   Genes: Plav_1763 or Plav_3342 or MetaCyc_GHQA_1789_MONOMER or MetaCyc_GHQA_3388_MONOMER

12. 4-phospho-D-erythronate:NAD+ 2-oxidoreductase, EC 1.1.1.290
   H(+) + NADH(2-) + (R)-3-hydroxy-2-oxo-4-(phosphonatoooxy)butanoate <-> 4-O-phosphonato-D-erythronate(3-) + NAD(+)  (intracellular)
   Genes: MetaCyc_GHQA_2164_MONOMER

13. D-erythrose 4-phosphate:NAD+ oxidoreductase, EC 1.2.1.72
   H2O + D-erythrose 4-phosphate(2-) + NAD(+) <-> 2 H(+) + NADH(2-) + 4-O-phosphonato-D-erythronate(3-)  (intracellular)
   Genes: MetaCyc_GHQA_2133_MONOMER

14. O-Phospho-4-hydroxy-L-threonine phospho-lyase (adding water), EC 4.2.3.1
   H2O + 4-(phosphonooxy)-L-threonine <-> 4-hydroxy-L-threonine + phosphate  (intracellular)
   Genes: Plav_0677

15. O-Phospho-4-hydroxy-L-threonine:2-oxoglutarate aminotransferase, EC 2.6.1.52
   2-oxoglutarate + 4-(phosphonooxy)-L-threonine <-> (R)-3-hydroxy-2-oxo-4-(phosphonatoooxy)butanoate + L-glutamate  (intracellular)
   Genes: Plav_2137 or MetaCyc_GHQA_2163_MONOMER

16. ATP:pyridoxine 5'-phosphotransferase, EC 2.7.1.-, 2.7.1.35
   H(+) + pyridoxine 5'-phosphate(2-) + ADP <-> ATP + pyridoxine  (intracellular)

17. R07406, EC 1.1.1.262
   2 H(+) + (2S)-2-amino-3-oxo-4-(phosphonatooxy)butanoate <-> 3-ammonio-2-oxopropyl phosphate(1-) + CO(2)  (intracellular)

18. pyridoxine 5'-phosphate synthase, EC 2.6.99.2
   H(+) + 2 H2O + pyridoxine 5'-phosphate(2-) + phosphate <-> 3-ammonio-2-oxopropyl phosphate(1-) + 1-deoxy-D-xylulose 5-phosphate(2-)  (intracellular)
   Genes: Plav_2871 or MetaCyc_GHQA_2907_MONOMER

19. Pyridoxine 5-phosphate:oxygen oxidoreductase, EC 1.4.3.5
   dioxygen + pyridoxine 5'-phosphate(2-) <-> pyridoxal 5'-phosphate + hydrogen peroxide  (intracellular)
   Genes: Plav_0790 or MetaCyc_GHQA_800_MONOMER

20. ATP:pyridoxal 5'-phosphotransferase, EC 2.7.1.35
   H(+) + pyridoxamine 5'-phosphate(1-) + ADP <-> ATP + pyridoxaminium(1+)  (intracellular)

21. 4-Pyridoxolactone lactonohydrolase, EC 3.1.1.27
   H(+) + 4-pyridoxate <-> 4-pyridoxolactone + H2O  (intracellular)

Subsystem: Vitamin B6 metabolism